Porphyrin and chlorophyll metabolism in Geobacter uraniireducens (strain Rf4)
Subsystem of Path2Models BMID000000140962, a genome-scale metabolic model of Geobacter uraniireducens (strain Rf4). It holds 56 reactions and 61 genes.
The model assigns no subsystems; reactions are grouped by the KEGG pathway of their KEGG reaction, so a group may be only a fragment of its pathway. Arrows are two-way because the pipeline did not curate directions.

1. protoheme IX farnesyltransferase (MNXR55622_i), EC 2.5.1.-
   H2O + heme b + Farnesyl diphosphate ⇌ diphosphate(3-) + ferroheme o  (intracellular)
   Genes: Gura_0404

2. R07412 (MNXR2936_i)
   ferroheme o ⇌ heme a  (intracellular)
   Genes: Gura_0405

3. L-glutamate:tRNA(Glu) ligase (AMP-forming) (MNXR48752_i), EC 6.1.1.17, 6.1.1.24
   ATP + L-glutamate + tRNA(Glu) ⇌ diphosphate(3-) + AMP + L-glutamyl-tRNA(Glu)  (intracellular)
   Genes: Gura_2300 or MetaCyc_GI6A_2257_MONOMER or MetaCyc_GI6A_2337_MONOMER

4. L-glutamate-semialdehyde: NADP+ oxidoreductase(L-glutamyl-tRNA(Glu)-forming) (MNXR48203_i), EC 1.2.1.70
   H(+) + NADPH + L-glutamyl-tRNA(Glu) ⇌ (S)-4-amino-5-oxopentanoic acid zwitterion + NADP(+) + tRNA(Glu)  (intracellular)
   Genes: Gura_0360 or MetaCyc_GI6A_367_MONOMER

5. (S)-4-Amino-5-oxopentanoate 4,5-aminomutase (MNXR2422_i), EC 5.4.3.8
   5-aminolevulinate ⇌ (S)-4-amino-5-oxopentanoic acid zwitterion  (intracellular)
   Genes: Gura_4245 or MetaCyc_GI6A_4300_MONOMER

6. magnesium-protoporphyrin-IX 13-monomethyl ester,NADPH:oxygen oxidoreductase (hydroxylating) (MNXR51738_i), EC 1.14.13.81
   H2O + NADP(+) + 131-hydroxy-magnesium-protoporphyrin IX 13-monomethyl ester ⇌ H(+) + dioxygen + NADPH + magnesium-protoporphyrin IX 13-monomethyl ester  (intracellular)
   Genes: Gura_0516 or Gura_1298

7. R06268 (MNXR60055_i)
   H2O + an oxidized electron acceptor + magnesium-protoporphyrin IX 13-monomethyl ester ⇌ AH2 + 131-hydroxy-magnesium-protoporphyrin IX 13-monomethyl ester  (intracellular)
   Genes: Gura_0516 or Gura_1298

8. R06270 (MNXR60057_i)
   AH2 + divinyl protochlorophyllide a ⇌ an oxidized electron acceptor + 131-oxo-magnesium-protoporphyrin IX 13-monomethyl ester  (intracellular)
   Genes: Gura_0516 or Gura_1298

9. R06269 (MNXR60056_i)
   AH2 + 131-oxo-magnesium-protoporphyrin IX 13-monomethyl ester ⇌ an oxidized electron acceptor + 131-hydroxy-magnesium-protoporphyrin IX 13-monomethyl ester  (intracellular)
   Genes: Gura_0516 or Gura_1298

10. magnesium-protoporphyrin-IX 13-monomethyl ester,NADPH:oxygen oxidoreductase (hydroxylating) (MNXR37660_i), EC 1.14.13.81
   2 H2O + NADP(+) + 131-oxo-magnesium-protoporphyrin IX 13-monomethyl ester ⇌ H(+) + dioxygen + NADPH + 131-hydroxy-magnesium-protoporphyrin IX 13-monomethyl ester  (intracellular)
   Genes: Gura_0516 or Gura_1298

11. Fe(II):oxygen oxidoreductase (MNXR2250_i), EC 1.16.3.1
   4 H(+) + 4 Fe(2+) + dioxygen ⇌ 4 Fe(3+) + 2 H2O  (intracellular)
   Genes: Gura_2910 or MetaCyc_GI6A_2953_MONOMER

12. protoporphyrinogen-IX:oxygen oxidoreductase (MNXR56673_i), EC 1.3.3.4
   3 hydrogen peroxide + Protoporphyrin ⇌ protoporphyrinogen(2-) + 3 dioxygen  (intracellular)
   Genes: Gura_0144 or MetaCyc_GI6A_146_MONOMER

13. Coproporphyrinogen:oxygen oxidoreductase(decarboxylating) (MNXR1272_i), EC 1.3.3.3
   2 H(+) + dioxygen + coproporphyrinogen III(4-) ⇌ 2 CO(2) + 2 H2O + protoporphyrinogen(2-)  (intracellular)
   Genes: Gura_0208

14. coproporphyrinogen-III:S-adenosyl-L-methionine oxidoreductase(decarboxylating) (MNXR1273_i), EC 1.3.99.22
   2 CO(2) + 2 5'-deoxyadenosine + protoporphyrinogen(2-) + 2 L-methionine zwitterion ⇌ 2 S-adenosyl-L-methionine + coproporphyrinogen III(4-)  (intracellular)
   Genes: Gura_0208 or MetaCyc_GI6A_210_MONOMER

15. S-adenosyl-L-methionine:uroporphyrin-III C-methyltransferase (MNXR32574_i), EC 2.1.1.107
   H(+) + 2 S-adenosyl-L-homocysteine + dihydrosirohydrochlorin ⇌ 2 S-adenosyl-L-methionine + uroporphyrinogen III(8-)  (intracellular)
   Genes: Gura_0358

16. S-adenosyl-L-methionine:cobalt-factor-II C20-methyltransferase (MNXR59918_i), EC 2.1.1.151
   H(+) + S-adenosyl-L-homocysteine + cobalt-factor III ⇌ S-adenosyl-L-methionine + cobalt-sirohydrochlorin  (intracellular)
   Genes: Gura_0036

17. cobalt-precorrin-4 methyltransferase (MNXR30918_i), EC 2.1.1.133
   H(+) + S-adenosyl-L-homocysteine + cobalt-precorrin 5 ⇌ S-adenosyl-L-methionine + cobalt-precorrin 4  (intracellular)
   Genes: Gura_0039

18. S-adenosyl-L-methionine:precorrin-4 C20-methyltransferase (MNXR32098_i), EC 2.1.1.130
   H(+) + precorrin-3A(7-) + S-adenosyl-L-homocysteine ⇌ S-adenosyl-L-methionine + dihydrosirohydrochlorin  (intracellular)
   Genes: Gura_0036

19. S-adenosyl-L-methionine:precorrin-4 C11 methyltransferase (MNXR4113_i), EC 2.1.1.133
   H(+) + precorrin-5(8-) + S-adenosyl-L-homocysteine ⇌ precorrin-4(8-) + S-adenosyl-L-methionine  (intracellular)
   Genes: Gura_0039 or MetaCyc_GI6A_39_MONOMER

20. S-Adenosyl-L-methionine:1-precorrin-6Y C5,15-methyltransferase (C-12-decarboxylating) (MNXR32100_i), EC 2.1.1.132
   2 H(+) + CO(2) + precorrin-8X(7-) + 2 S-adenosyl-L-homocysteine ⇌ 2 S-adenosyl-L-methionine + precorrin-6B  (intracellular)
   Genes: Gura_0035

21. S-adenosyl-L-methionine:cobalt-precorrin-5B (C1)-methyltransferase (MNXR60511_i), EC 2.1.1.195
   2 H(+) + S-adenosyl-L-homocysteine + cobalt-precorrin-6A ⇌ S-adenosyl-L-methionine + Cobalt-precorrin 5B  (intracellular)
   Genes: Gura_0034

22. cobalt-precorrin 5A acylhydrolase (MNXR60510_i), EC 3.7.1.12
   H(+) + acetaldehyde + Cobalt-precorrin 5B ⇌ 2 H(+) + H2O + cobalt-precorrin 5  (intracellular)
   Genes: Gura_0040

23. S-adenosyl-L-methionine:magnesium-protoporphyrin-IX O-methyltransferase (MNXR51131_i), EC 2.1.1.11
   S-adenosyl-L-homocysteine + magnesium-protoporphyrin IX 13-monomethyl ester ⇌ S-adenosyl-L-methionine + Mg-protoporphyrin  (intracellular)

24. Magnesium-protoporphyrin IX chelatase (MNXR55730_i), EC 6.6.1.1
   H2O + ATP + Mg(2+) + Protoporphyrin ⇌ 3 H(+) + ADP + phosphate + Mg-protoporphyrin  (intracellular)
   Genes: MetaCyc_GI6A_4086_MONOMER

25. S-Adenosyl-L-methionine:uroporphyrin-III C-methyltransferase (MNXR32398_i), EC 1.3.1.76, 2.1.1.107
   H(+) + NADH(2-) + sirohydrochlorin ⇌ NAD(+) + dihydrosirohydrochlorin  (intracellular)
   Genes: Gura_0362

26. Uroporphyrinogen-III carboxy-lyase (MNXR5288_i), EC 4.1.1.37
   4 H(+) + uroporphyrinogen III(8-) ⇌ 4 CO(2) + coproporphyrinogen III(4-)  (intracellular)
   Genes: Gura_0015 or MetaCyc_GI6A_15_MONOMER

27. Uroporphyrinogen I carboxy-lyase (MNXR5289_i), EC 4.1.1.37
   4 H(+) + uroporphyrinogen I ⇌ 4 CO(2) + coproporphyrinogen I  (intracellular)
   Genes: Gura_0015 or MetaCyc_GI6A_15_MONOMER

28. L-threonine-O-3-phosphate carboxy-lyase (MNXR5061_i), EC 4.1.1.81
   H(+) + O-phosphonato-L-threonine(2-) ⇌ CO(2) + (R)-1-ammoniopropan-2-yl phosphate(1-)  (intracellular)
   Genes: Gura_0043 or MetaCyc_GI6A_43_MONOMER

29. adenosylcobyric acid:(R)-1-aminopropan-2-yl phosphate ligase (MNXR469_i), EC 6.3.1.10
   H(+) + ADP + adenosylcobinamide phosphate(1-) + phosphate ⇌ (R)-1-ammoniopropan-2-yl phosphate(1-) + ATP + adenosylcobyrate  (intracellular)
   Genes: Gura_0042 or MetaCyc_GI6A_42_MONOMER

30. R05225 (MNXR36170_i), EC 6.3.5.10
   4 H(+) + 4 ADP + adenosylcobyrate + 4 L-glutamate + 4 phosphate ⇌ adenosylcob(III)yrinate a,c-diamide + 4 H2O + 4 ATP + 4 L-glutamine zwitterion  (intracellular)
   Genes: Gura_0041 or MetaCyc_GI6A_41_MONOMER

31. ATP:cob(I)yrinic acid-a,c-diamide Cobeta-adenosyltransferase (MNXR55175_i), EC 2.5.1.17
   H(+) + ATP + Cob(I)yrinate a,c diamide ⇌ adenosylcob(III)yrinate a,c-diamide + triphosphate(4-)  (intracellular)
   Genes: Gura_0074 or Gura_2025

32. ATP:cobinamide Cobeta-adenosyltransferase (MNXR1053_i), EC 2.5.1.17
   H(+) + cob(I)inamide + ATP ⇌ triphosphate(4-) + adenosylcobinamide  (intracellular)
   Genes: Gura_0074 or Gura_2025 or MetaCyc_GI6A_75_MONOMER or MetaCyc_GI6A_2050_MONOMER

33. R05221 (MNXR495_i), EC 2.7.1.156
   H(+) + ADP + adenosylcobinamide phosphate(1-) ⇌ ATP + adenosylcobinamide  (intracellular)
   Genes: Gura_4188

34. R06558 (MNXR60183_i), EC 2.7.1.156
   H(+) + GTP + adenosylcobinamide ⇌ H(+) + GDP(2-) + adenosylcobinamide phosphate(1-)  (intracellular)
   Genes: Gura_4188

35. R05222 (MNXR356_i), EC 2.7.7.62
   H(+) + GTP + adenosylcobinamide phosphate(1-) ⇌ diphosphate(3-) + adenosylcobinamide-GDP  (intracellular)
   Genes: Gura_4188 or MetaCyc_GI6A_4243_MONOMER

36. R05223 (MNXR496_i), EC 2.7.8.26
   H(+) + GMP(3-) + adenosylcobalamin ⇌ adenosylcobinamide-GDP + alpha-ribazole  (intracellular)
   Genes: Gura_4186 or MetaCyc_GI6A_4241_MONOMER

37. R04594 (MNXR4671_i), EC 3.1.3.73
   alpha-ribazole + phosphate ⇌ alpha-ribazole 5'-phosphate(2-) + H2O  (intracellular)
   Genes: Gura_4185 or MetaCyc_GI6A_4240_MONOMER

38. Nicotinate-nucleotide:dimethylbenzimidazole phospho-D-ribosyltransferase (MNXR3837_i), EC 2.4.2.21
   H(+) + alpha-ribazole 5'-phosphate(2-) + nicotinate ⇌ 5,6-dimethylbenzimidazole + nicotinate beta-D-ribonucleotide  (intracellular)
   Genes: Gura_4187 or MetaCyc_GI6A_4242_MONOMER

39. adenosylcobyric acid:(R)-1-aminopropan-2-ol ligase (ADP-forming) (MNXR468_i), EC 6.3.1.10
   H(+) + adenosylcobinamide + ADP + phosphate ⇌ (2R)-2-hydroxypropylammonium + ATP + adenosylcobyrate  (intracellular)
   Genes: Gura_0042

40. adenosylcobinamide amidohydrolase (MNXR494_i), EC 3.5.1.90
   H2O + adenosylcobinamide ⇌ (2R)-2-hydroxypropylammonium + adenosylcobyrate  (intracellular)
   Genes: Gura_0042

41. ATP:cob(I)alamin Co-beta-adenosyltransferase (MNXR39725_i), EC 2.5.1.17
   H(+) + ATP + cob(I)alamin ⇌ triphosphate(4-) + adenosylcobalamin  (intracellular)
   Genes: MetaCyc_GI6A_75_MONOMER or MetaCyc_GI6A_2050_MONOMER

42. R05224 (MNXR36169_i), EC 6.3.5.9
   2 H2O + 2 ATP + 2 L-glutamine zwitterion + hydrogenobyrinate ⇌ 2 H(+) + 2 ADP + 2 L-glutamate + 2 phosphate + hydrogenobyrinate a,c-diamide  (intracellular)
   Genes: Gura_4184 or MetaCyc_GI6A_3388_MONOMER or MetaCyc_GI6A_4164_MONOMER or MetaCyc_GI6A_4239_MONOMER or MetaCyc_GI6A_4311_MONOMER

43. cobyrinate:L-glutamine amido-ligase (ADP-forming) (MNXR36227_i), EC 6.3.5.11
   2 H(+) + 2 ADP + 2 L-glutamate + 2 phosphate + cob(II)yrinic acid a,c diamide(4-) ⇌ cob(II)yrinate(6-) + 2 H2O + 2 ATP + 2 L-glutamine zwitterion  (intracellular)
   Genes: Gura_4184

44. R05814 (MNXR55166_i), EC 5.4.1.2
   cob(II)yrinate(6-) ⇌ cobalt-precorrin-8X  (intracellular)
   Genes: Gura_0033

45. hydrogenobyrinic-acid-a,c-diamide:cobalt cobalt-ligase (ADP-forming) (MNXR55153_i), EC 6.6.1.2
   H2O + ATP + Co(2+) + hydrogenobyrinate a,c-diamide ⇌ 3 H(+) + ADP + phosphate + cob(II)yrinic acid a,c diamide(4-)  (intracellular)
   Genes: Gura_0774 or MetaCyc_GI6A_783_MONOMER

46. Hydroxymethylbilane hydro-lyase(cyclizing) (MNXR5287_i), EC 4.2.1.75
   H2O + uroporphyrinogen III(8-) ⇌ preuroporphyrinogen(8-)  (intracellular)
   Genes: Gura_0358

47. porphobilinogen:(4-[2-carboxyethyl]-3-[carboxymethyl]pyrrol-2-yl)methyltransferase (hydrolysing) (MNXR2980_i), EC 2.5.1.61, 4.2.1.24, 4.3.1.8
   H2O + 4 porphobilinogen(1-) ⇌ 4 NH4(+) + preuroporphyrinogen(8-)  (intracellular)
   Genes: Gura_0359

48. protoporphyrinogen IX:menaquinone oxidoreductase (MNXR61165_i), EC 1.3.5.3
   Protoporphyrin + 3 Menaquinol ⇌ protoporphyrinogen(2-) + 3 Menaquinone  (intracellular)
   Genes: Gura_0144

49. magnesium-protoporphyrin-IX 13-monomethyl ester,NADPH:oxygen oxidoreductase (hydroxylating) (MNXR37661_i), EC 1.14.13.81
   2 H2O + NADP(+) + divinyl protochlorophyllide a ⇌ H(+) + dioxygen + NADPH + 131-oxo-magnesium-protoporphyrin IX 13-monomethyl ester  (intracellular)
   Genes: Gura_0516 or Gura_1298

50. Chlorophyllide-a:NADP+ 7,8-oxidoreductase (MNXR38018_i), EC 1.3.1.33
   H(+) + NADPH + monovinyl protochlorophyllide a ⇌ NADP(+) + chlorophyllide a  (intracellular)

51. ATP-dependent ferredoxin:protochlorophyllide-a 7,8-oxidoreductase (MNXR60060_i), EC 1.3.7.7
   reduced ferredoxin + 2 ATP + chlorophyllide a ⇌ oxidized ferredoxin + 2 ADP + 2 phosphate + monovinyl protochlorophyllide a  (intracellular)

52. chlorophyllide-a:NADP+ oxidoreductase (MNXR38021_i), EC 1.3.1.33, 1.3.1.75
   H(+) + NADPH + divinyl protochlorophyllide a ⇌ NADP(+) + monovinyl protochlorophyllide a  (intracellular)

53. protoheme ferro-lyase (protoporphyrin-forming) (MNXR55401_i), EC 4.99.1.1
   2 H(+) + heme b ⇌ Fe(2+) + Protoporphyrin  (intracellular)
   Genes: Gura_0173 or MetaCyc_GI6A_175_MONOMER

54. S-Adenosyl-L-methionine:uroporphyrin-III C-methyltransferase (MNXR55914_i), EC 4.99.1.4
   H(+) + 2 H(+) + siroheme ⇌ Fe(2+) + sirohydrochlorin  (intracellular)
   Genes: Gura_0362 or MetaCyc_GI6A_369_MONOMER

55. 5-aminolevulinate hydro-lyase (adding 5-aminolevulinate and cyclizing; porphobilinogen-forming) (MNXR4380_i), EC 4.2.1.24
   H(+) + 2 H2O + porphobilinogen(1-) ⇌ 2 5-aminolevulinate  (intracellular)
   Genes: Gura_0347 or MetaCyc_GI6A_354_MONOMER

56. Precorrin 8X 11,12-methylmutase (MNXR32101_i), EC 5.4.1.2
   H(+) + precorrin-8X(7-) ⇌ hydrogenobyrinate  (intracellular)
   Genes: Gura_0033 or MetaCyc_GI6A_33_MONOMER